Reactions with no subsystem in Streptococcus mutans B04Sm5
Subsystem of 1225197.5 (emmamglass/Bacterial_Pathogens_GENRE_Database), a genome-scale metabolic model of Streptococcus mutans B04Sm5. It holds 135 reactions and 142 genes.
Gene identifiers with a prefix, such as smu:SMU_496, appear to be sequence matches in KEGG and can belong to other species.

1. O3-Acetyl-L-serine acetate-lyase (adding hydrogen sulfide) (rxn33241_c), EC 2.5.1.47, 2.5.1.49
   H2S2O3 + O-Acetyl-L-serine + trdrd <-> Sulfite + trdox + Acetate + H+ + L-Cysteine  (cytosol)
   Genes: smu:SMU_496 or smc:SmuNN2025_0871

2. Citrate Oxaloacetate-Lyase (Forming Acetate From The Pro-S Carboxymethyl Group Of Citrate) (rxn00265_c), EC 4.1.3.6
   Citrate <-> Acetate + Oxaloacetate  (cytosol)
   Genes: smu:SMU_1019 or smu:SMU_1020 or smu:SMU_1021

3. Acetate:citrate-(pro-3S)-lyase(thiol-form) ligase (AMP-forming) (rxn06694_c), EC 6.2.1.22
   Citrate (pro-3S)-lyase (thiol form) + ATP + Acetate <-> Citrate (pro-3S)-lyase (acetyl form) + PPi + AMP + H+  (cytosol)
   Genes: smj:SMULJ23_1021

4. Hydrogen Sulfide Nadp Oxidoreductase (rxn31408_c)
   3 H2O + NADP + H2S <-> NADPH + 5 H+ + Sulfite  (cytosol)
   Genes: kko:Kkor_0726

5. O-Succinylhomoserine (Thiol)-Lyase (rxn32907_c), EC 2.5.1.48
   L-Cysteine + O-Succinyl-L-homoserine -> Cystathionine + Succinate + H+  (cytosol)
   Genes: smc:SmuNN2025_0442

6. O4 Succinyl L Homoserine Hydrogen Sulfide S 3 Amino 3 Carboxypropyl Transferase; O Succinyl L Homoserine Succinate Lyase Adding Hydrogen Sulfide (rxn39103_c)
   Thioether + O-Succinyl-L-homoserine <-> Succinate + Homocysteine  (cytosol)
   Genes: smc:SmuNN2025_0442

7. protoporphyrinogen oxidase (anaerobic) (rxn09180_c), EC 1.3.3.4
   3 Fumarate + ProtoporphyrinogenIX <-> 3 Succinate + Protoporphyrin  (cytosol)

8. Ferrochelatase, mitochondrial (rxn12990_c)
   Protoporphyrin <-> Heme  (cytosol)

9. Protein synthesis (B. subtilis) (rxn05296_c)
   0.4928 L-Glutamate + 0.7723 Glycine + 0.5051 L-Alanine + 0.6114 L-Lysine + 0.2801 L-Aspartate + 0.3653 L-Arginine + 0.4928 L-Glutamine + 0.4091 L-Serine + 0.2145 L-Methionine + 0.1028 L-Tryptophan + 0.3329 L-Phenylalanine + 0.2097 L-Tyrosine + 0.1073 L-Cysteine + 0.6555 L-Leucine + 0.1546 L-Histidine + 0.3041 L-Proline + 0.2801 L-Asparagine + 0.5807 L-Valine + 0.3526 L-Threonine + 0.5107 L-Isoleucine <-> Protein  (cytosol)

10. Protein Synthesis C (rxn31601_c)
   1.527 L-Glutamate + 0.044 Glycine + 1.153 L-Alanine + 5.7e-05 L-Lysine + 0.414 L-Aspartate + 0.096 L-Arginine + 0.612 L-Serine + 0.123 L-Methionine + 0.004 L-Tryptophan + 0.313 L-Phenylalanine + 0.244 L-Tyrosine + 1.509 L-Leucine + 0.091 L-Histidine + 0.762 L-Proline + 0.249 L-Valine + 0.175 L-Threonine + 0.464 L-Isoleucine + 0.031 L-Cystine <-> Protein  (cytosol)

11. rxn05787 (rxn05787_c)
   Protein <-> L-Glutamyl-tRNA-Glu  (cytosol)

12. L Glutamate Trna Glu Ligase Amp Forming (rxn31475_c)
   33 ATP + 26 L-Glutamate + 12 tRNA-Glu <-> 22 PPi + 43 AMP + 39 H+ + 6 L-Glutamyl-tRNA-Glu  (cytosol)

13. Glutamyl-tRNA synthetase, mitochondrial (rxn13032_c)
   ATP + L-Glutamate <-> PPi + AMP + L-Glutamyl-tRNA-Glu  (cytosol)

14. Protein biosynthesis (protein_rxn)
   0.5 L-Alanine + 0.25 L-Arginine + 0.5 L-Asparagine + 0.5 L-Aspartate + 0.05 L-Cysteine + 0.25 L-Glutamine + 0.5 L-Glutamate + 0.5 Glycine + 0.05 L-Histidine + 0.5 L-Isoleucine + 0.5 L-Leucine + 0.5 L-Lysine + 0.25 L-Methionine + 0.5 L-Phenylalanine + 0.25 L-Proline + 0.5 L-Serine + 0.5 L-Threonine + 0.05 L-Tryptophan + 0.25 L-Tyrosine + 0.5 L-Valine + H2O + 20 ATP -> Protein biosynthesis + 20 ADP + 20 Phosphate  (cytosol)

15. Biomass Reaction (biomass_GmPos)
   0.4 Protein biosynthesis + 0.15 RNA transcription + 0.05 DNA replication + 0.05 Lipid + 0.2 Cell Wall polymer + 0.2 Cofactor Pool + 20 H2O + 20 ATP -> Biomass + 20 ADP + 20 Phosphate  (cytosol)

16. [enzyme]-S-sulfanylcysteine:tRNA-uridine sulfurtransferase(ATP-hydrolysing) (rxn14132_c), EC 2.8.1.4
   tRNA uridine + C15812 + ATP <-> tRNA containing s2U + C15811 + PPi + AMP  (cytosol)
   Genes: smc:SmuNN2025_1876

17. tRNA uridine 5-carboxymethylaminomethyl modification (rxn14208_c)
   Glycine + 5-Formyltetrahydrofolate + AH2 + tRNA containing s2U <-> tRNA containing cnm5s2U + H2O + Tetrahydrofolate + A  (cytosol)
   Genes: tav:G4V39_07830 or smc:SmuNN2025_1874 or cbm:CBF_3838 or dpb:BABL1_gene_342 or smu:SMU_1235 or hmr:Hipma_0089 or cpip:CJF12_00870 or mgz:GCW_03610 or mcou:NCTC10179_00542 or hpk:Hprae_2106

18. Cyclohexa 1 5 Diene 1 Carbonyl Coa Acceptor Oxidoreductase Aromatizing Atp Forming (rxn31432_c)
   Benzoyl-CoA + 2 H2O + 2 ATP + AH2 <-> Cyclohexa-1,5-dienecarbonyl-CoA + 2 Phosphate + A  (cytosol)
   Genes: gac:GACE_0797

19. 15-cis-phytoene:acceptor oxidoreductase (neurosporene-forming) (rxn16537_c), EC 1.3.99.28
   15-cis-Phytoene + 3 A <-> Neurosporene + 3 AH2  (cytosol)
   Genes: lvn:BWR22_09830

20. Zeta Carotene Hydrogen Donor Oxygen Oxidoreductase (rxn31452_c)
   H2 + Neurosporene -> zeta-Carotene  (cytosol)
   Genes: lvn:BWR22_09830

21. rxn03282 (rxn03282_c), EC 1.1.1.1
   5beta-Cholestane-3alpha,7alpha,26-triol + NAD <-> 3alpha,7alpha-Dihydroxy-5beta-cholestan-26-al + NADH + H+  (cytosol)
   Genes: smu:SMU_1867c or bcz:BCE33L3221 or aff:H3L97_04685

22. Cellulose Synthase (Udp-Forming) (rxn31840_c), EC 2.4.1.12
   UDP-glucose <-> UDP + Cellulose  (cytosol)
   Genes: ade:Adeh_2031 or bgy:BGLY_4536

23. R06200 (rxn15597_c), EC 3.2.1.4, 3.2.1.91
   H2O + 2 Cellulose <-> CELB  (cytosol)
   Genes: ceg:D0C16_18770 or kcr:Kcr_1605

24. (Deoxyribonucleotide)n:5'-phospho-(deoxyribonucleotide)m ligase (AMP-forming) (rxn15042_c), EC 6.5.1.1
   DNA 5'-phosphate + ATP <-> DNA + PPi + AMP  (cytosol)
   Genes: phh:AFB00_26510 or mgos:DIU38_006105

25. (Deoxyribonucleotide)n:5'-phospho-(deoxyribonucleotide)m ligase (AMP-forming, NMN-forming) (rxn15043_c), EC 6.5.1.2
   NAD + DNA 5'-phosphate <-> AMP + Nicotinamide ribonucleotide + DNA  (cytosol)
   Genes: smu:SMU_1543 or rum:CK1_05510 or rmc:RMONA_03735

26. sucrose:1,6-alpha-D-glucan 6-alpha-D-glucosyltransferase (rxn15569_c), EC 2.4.1.125, 2.4.1.5
   Sucrose <-> Dextran + D-Fructose  (cytosol)
   Genes: smut:SMUGS5_04455 or smu:SMU_1004 or smj:SMULJ23_1111 or srat:FY406_08205 or oen:DSM07_08390

27. Fructokinase (rxn33497_c), EC 2.7.1.1, 2.7.1.4
   ATP + D-Fructose <-> ADP + H+ + D-fructose-6-phosphate  (cytosol)
   Genes: smc:SmuNN2025_0297

28. 3'(2'),5'-BISPHOSPHATE-NUCLEOTIDASE-RXN (rxn32810_c), EC 3.1.3.7
   Adenosine 3-5-bisphosphate + H2O -> Phosphate + AMP  (cytosol)
   Genes: ssg:Selsp_1150 or dat:HRM2_10850 or kst:KSMBR1_2007 or roc:HF520_08895 or smu:SMU_1297

29. acyl-ACP:sn-glycerol-3-phosphate 1-O-acyltransferase (rxn14401_c), EC 2.3.1.15
   Acyl-[acyl-carrier protein] + Glycerol-3-phosphate <-> 1-Acyl-sn-glycerol 3-phosphate + ACP  (cytosol)
   Genes: smc:SmuNN2025_0022 or smut:SMUGS5_05370

30. acyl-ACP:1-acyl-sn-glycerol-3-phosphate 2-O-acyltransferase (rxn14402_c), EC 2.3.1.51
   1-Acyl-sn-glycerol 3-phosphate + Acyl-[acyl-carrier protein] <-> 1,2-diacyl-sn-glycerol 3-phosphate + ACP  (cytosol)
   Genes: smu:SMU_624

31. Phosphatidic acid synthase (Ecoli) (rxn10109_c)
   Octadecenoyl-ACP + 0.14 Hexadecenoyl-ACP + 0.72 Palmitoyl-ACP + 0.1 Tetradecenoyl-ACP + Glycerol-3-phosphate + 0.04 Myristoyl-ACP <-> 1,2-diacyl-sn-glycerol 3-phosphate + 2 ACP  (cytosol)

32. glycoprotein-phosphatidylinositol phosphatidohydrolase (rxn07123_c), EC 3.1.4.50
   H2O <-> 1,2-diacyl-sn-glycerol 3-phosphate  (cytosol)

33. rxn42534_c
   ATP + SALC + ACP <-> PPi + AMP  (cytosol)

34. rxn45209_c
   ATP + ocdca + ACP <-> PPi + AMP  (cytosol)

35. fatty-acyl-ACP synthase (n-C14:1ACP), mitochondrial (rxn09434_c)
   3 NADPH + O2 + 2 H+ + Dodecanoyl-ACP + Malonyl-acyl-carrierprotein- <-> 3 H2O + 3 NADP + CO2 + ACP + Tetradecenoyl-ACP  (cytosol)

36. glycerol-3-phosphate acyltransferase (C14:0) (rxn08547_c), EC 2.3.1.15
   Glycerol-3-phosphate + Myristoyl-ACP <-> 1-tetradecanoyl-sn-glycerol 3-phosphate + ACP  (cytosol)

37. rxn11310 (rxn11310_c)
   15 NADPH + 15 H+ + 8 Malonyl-acyl-carrierprotein- + Acyl-[acyl-carrier protein] <-> 8 H2O + 15 NADP + 8 CO2 + 8 ACP + Octadecenoyl-ACP  (cytosol)

38. Butyryl [Acyl Carrier Protein] Malonyl [Acyl Carrier Protein] C Acyltransferase Decarboxylating (rxn31460_c)
   18 H+ + 15 Butyryl-ACP + 4 Malonyl-acyl-carrierprotein- <-> 4 CO2 + 4 3-Oxohexanoyl-[acp] + 15 ACP  (cytosol)

39. 1-tetradecanoyl-sn-glycerol 3-phosphate O-acyltransferase (n-C14:0) (rxn08084_c), EC 2.3.1.51
   1-tetradecanoyl-sn-glycerol 3-phosphate + H+ + Myristoyl-ACP <-> 1,2-ditetradecanoyl-sn-glycerol 3-phosphate + ACP  (cytosol)

40. fatty-acyl-ACP synthase (n-C16:1ACP), mitochondrial (rxn09430_c)
   3 NADPH + O2 + 2 H+ + Myristoyl-ACP + Malonyl-acyl-carrierprotein- <-> 3 H2O + 3 NADP + CO2 + ACP + Hexadecenoyl-ACP  (cytosol)

41. diacylglycerol kinase (n-C14:0) (rxn08295_c), EC 2.7.1.107
   ATP + 1,2-Diacyl-sn-glycerol ditetradecanoyl <-> 1,2-ditetradecanoyl-sn-glycerol 3-phosphate + ADP  (cytosol)

42. CDP-Diacylglycerol pyrophostatase (n-C14:0) (rxn08200_c), EC 3.6.1.26
   CDP-1,2-ditetradecanoylglycerol + H2O <-> CMP + H+ + 1,2-ditetradecanoyl-sn-glycerol 3-phosphate  (cytosol)

43. glutathione-disulfide reductase (rxn34789_c), EC 1.8.1.7
   NADH + H+ + Oxidized glutathione <-> NAD + 2 GSH  (cytosol)
   Genes: smut:SMUGS5_00605 or smu:SMU_838

44. 2-(S-Glutathionyl)acetyl chloride:glutathione R-transferase (rxn04897_c), EC 2.5.1.18
   GSH + 2-(S-Glutathionyl)acetyl chloride <-> 2-(S-Glutathionyl)acetyl glutathione  (cytosol)

45. CTP,CTP,ATP:tRNA cytidylyl,cytidylyl,adenylyltransferase (rxn16219_c), EC 2.7.7.72
   tRNA precursor + 2 CTP + ATP <-> tRNA with a 3' CCA end + 3 PPi  (cytosol)
   Genes: smu:SMU_901 or bbev:BBEV_1179 or jpo:G7058_11125

46. ATP:tRNA adenylyltransferase (rxn16223_c), EC 2.7.7.72
   tRNA with a 3' CC + ATP <-> PPi + H+ + tRNA with a 3' CCA end  (cytosol)
   Genes: smu:SMU_901 or bbev:BBEV_1179 or jpo:G7058_11125

47. CTP:tRNA cytidylyltransferase (rxn16220_c), EC 2.7.7.72
   CTP + tRNA precursor <-> tRNA with a 3' cytidine + PPi  (cytosol)
   Genes: smu:SMU_901 or bbev:BBEV_1179 or jpo:G7058_11125

48. CTP:tRNA cytidylyltransferase (rxn16221_c), EC 2.7.7.72
   CTP + tRNA with a 3' cytidine <-> tRNA with a 3' CC + PPi + H+  (cytosol)
   Genes: smu:SMU_901 or bbev:BBEV_1179 or jpo:G7058_11125

49. Dihydrolipoamide Dehydrogenase (rxn38078_c), EC 1.8.1.4
   Dihydrolipoamide + NAD <-> Lipoamide + NADH + H+  (cytosol)
   Genes: smj:SMULJ23_0108 or smut:SMUGS5_06355

50. PYRUVATEDECARB-RXN (rxn38276_c), EC 1.2.4.1
   Pyruvate + H+ + Lipoamide -> S-Acetyldihydrolipoamide + CO2  (cytosol)
   Genes: smu:SMU_127 or lmu:LBLM1_05095 or ppd:Ppro_1027 or smc:SmuNN2025_0116

51. 3-Methyl-2-Oxobutanoate:Lipoamide Oxidoreductase(Decarboxylating And Acceptor-2-Methylpropanoylating) (rxn30541_c), EC 1.2.4.4
   H+ + 3-Methyl-2-oxobutanoate + Lipoamide -> S-(2-Methylpropionyl)-dihydrolipoamide + CO2  (cytosol)
   Genes: stq:Spith_2022

52. 2-oxoisovalerate dehydrogenase, putative / 3-methyl-2-oxobutanoate dehydrogenase, putative / branched-chain alpha-keto acid dehydrogenase E1 alpha subunit, putative (rxn31250_c), EC 1.2.4.4
   2-Oxo-3-methylvalerate + H+ + Lipoamide <-> S-(2-Methylbutanoyl)-dihydrolipoamide + CO2  (cytosol)
   Genes: stq:Spith_2022

53. 4-Methyl-2-Oxopentanoate:[Dihydrolipoyllysine-Residue (2-Methylpropanoyl)Transferase] Lipoyllysine 2-Oxidoreductase (Decarboxylating, Acceptor-2-Methylpropanoylating) (rxn06031_c), EC 1.2.4.4
   4MOP + Lipoamide <-> S-(3-Methylbutanoyl)-dihydrolipoamide-E + CO2  (cytosol)
   Genes: stq:Spith_2022

54. Aconitate Hydratase, Glyoxysome (rxn35518_c), EC 4.2.1.3
   Citrate <-> Isocitrate  (cytosol)
   Genes: smu:SMU_670

55. Purine-Nucleoside:Phosphate Ribosyltransferase (rxn01684_c), EC 2.4.2.1
   Purine + Ribose 1-phosphate -> Nebularine + Phosphate  (cytosol)
   Genes: smc:SmuNN2025_0824 or smu:SMU_1227

56. L-lysine:[tRNA(Ile2)]-cytidine34 ligase (AMP-forming) (rxn16439_c), EC 6.3.4.19
   [tRNA(Ile2)]-cytidine34 + L-Lysine + ATP <-> [tRNA(Ile2)]-lysidine34 + H2O + PPi + AMP  (cytosol)
   Genes: smu:SMU_13

57. Reduced-Riboflavin:Nad+ Oxidoreductase (rxn08521_c), EC 1.5.1.30, 1.5.1.41
   Riboflavin + NADH + 2 H+ <-> Reduced riboflavin + NAD  (cytosol)
   Genes: lje:BUE77_07795

58. Fadh2:Nad+ Oxidoreductase (rxn08458_c), EC 1.5.1.37
   NADH + FAD + H+ <-> NAD + FADH2  (cytosol)
   Genes: lje:BUE77_07795

59. Atp:L-Selenomethione S-Adenosyltransferase (rxn03264_c), EC 2.5.1.6
   H2O + ATP + Selenomethionine <-> Se-Adenosylselenomethionine + Phosphate + PPi + H+  (cytosol)
   Genes: smc:SmuNN2025_1647 or smu:SMU_1573

60. Pled (rxn26310_c), EC 2.7.7.65
   2 GTP <-> cdiGMP + 2 PPi + 2 H+  (cytosol)
   Genes: mbu:Mbur_2108 or wsu:WS0344 or mfz:AOB57_012800 or pdc:CDIF630_00650 or msz:MSSIH_1362 or asoc:CB4_03438 or apai:APAC_0499 or tjr:TherJR_1765 or caby:Cabys_1654 or pbj:VN24_15505

61. tRNA-guanine:queuine tRNA-ribosyltransferase (rxn06485_c), EC 2.4.2.29
   Base Q + tRNA guanine <-> tRNA queuine + Guanine  (cytosol)
   Genes: psf:PSE_3210 or smc:SmuNN2025_1667

62. Cyanoglycoside glucohydrolase (rxn32425_c), EC 3.2.1.21
   Cyanoglycoside + H2O <-> Cyanohydrin + D-Glucose  (cytosol)
   Genes: noa:BKM31_32915

63. 6-Phospho-Beta-D-Glucosyl-(1->4)-D-Glucose 6-Phosphoglucohydrolase (rxn15078_c), EC 3.2.1.86
   cellobiose 6-phoshate + H2O <-> beta-D-Glucose + beta-D-Glucose 6-phosphate  (cytosol)
   Genes: smut:SMUGS5_04350 or sof:NCTC11214_02786 or smc:SmuNN2025_0937

64. 4-Carboxy-4-hydroxy-2-oxoadipate hydro-lyase (rxn03272_c), EC 4.2.1.80
   4-Carboxy-4-hydroxy-2-oxoadipate <-> 4-Carboxy-2-oxo-3-hexenedioate + H2O  (cytosol)
   Genes: ebw:BWG_0239

65. Dolichyl-Diphosphooligosaccharide:Protein-L-Asparagine Oligopolysaccharidotransferase (rxn06620_c), EC 2.4.1.119, 2.4.99.18
   Protein asparagine + Oligosaccharide-PP-Dol <-> Glycoprotein with the oligosaccharide chain attached by N-glycosyl linkage to protein L-asparagine + Dolichyl diphosphate  (cytosol)
   Genes: nga:Ngar_c06000

66. NADH:(quinone-acceptor) oxidoreductase (rxn06429_c), EC 1.6.5.2
   Vitamin K + NADH + H+ <-> Reduced Vitamin K + NAD  (cytosol)
   Genes: smj:SMULJ23_1215 or mii:BTJ40_11310 or smut:SMUGS5_06335

67. Acetaldehyde oxime hydro-lyase (rxn02030_c), EC 4.99.1.5
   Aldoxime <-> R-CN + H2O  (cytosol)
   Genes: noh:G5V57_16060

68. 4-(phosphonooxy)threonine:NAD oxidoreductase (rxn11663_c), EC 1.1.1.262
   NAD + 4-(Phosphonooxy)-threonine -> NADH + CO2 + 3-Amino-2-oxopropyl phosphate  (cytosol)
   Genes: rhj:HZY79_12550

69. ATP:adenylylsulfate 3'-phosphotransferase (rxn03372_c), EC 2.7.1.25
   Adenylylselenate + ATP <-> 3'-Phosphoadenylylselenate + ADP + H+  (cytosol)
   Genes: fer:FNB15_04195 or gur:Gura_3828 or bvl:BF3285c1_0489 or gdj:Gdia_3126

70. (S)-2-Acetolactate pyruvate-lyase (carboxylating) (rxn34626_c), EC 2.2.1.6
   Pyruvate + 2-Hydroxyethyl-ThPP <-> TPP + (2S)-2-hydroxy-2-methyl-3-oxobutanoate  (cytosol)
   Genes: smc:SmuNN2025_0653 or smu:SMU_232 or smu:SMU_231

71. (S)-2-Aceto-2-hydroxybutanoate pyruvate-lyase (carboxylating) (rxn31792_c), EC 2.2.1.6
   2-Oxobutyrate + 2-Hydroxyethyl-ThPP <-> TPP + 2-Aceto-2-hydroxybutanoate  (cytosol)
   Genes: smc:SmuNN2025_0653 or smu:SMU_232 or smu:SMU_231

72. 2-Acetolactate pyruvate-lyase (carboxylating) (rxn33391_c), EC 2.2.1.6
   Pyruvate + 2-Hydroxyethyl-ThPP <-> TPP + ALCTT  (cytosol)
   Genes: smc:SmuNN2025_0653 or smu:SMU_232 or smu:SMU_231

73. 2-dehydro-L-idonate:NADP+ 5-oxidoreductase (rxn15833_c), EC 1.1.1.274
   2-Dehydro-D-galactonate + NADP <-> 2,5-diketo-D-gluconate + NADPH + H+  (cytosol)
   Genes: sace:GIY23_21310 or smj:SMULJ23_1314 or ain:Acin_1054

74. Acyl-CoA:methylmalonyl-CoA C-acyltransferase (decarboxylating, oxoacyl- and enoyl-reducing) (rxn15529_c), EC 2.3.1.111
   L-methylmalonyl-CoA + NADPH + 4 H+ + Acyl-CoA <-> Multi-methyl-branched acyl-CoA + H2O + NADP + CoA + CO2  (cytosol)
   Genes: cpra:CPter91_5287

75. Melibiose Galactohydrolase (Glc-A) (rxn34775_c)
   H2O + Melibiose <-> Galactose + ALPHA-D-GLUCOSE  (cytosol)
   Genes: smut:SMUGS5_03905

76. Isomaltase (rxn34303_c), EC 3.2.1.10
   2 H2O + Dextrin <-> 2 ALPHA-D-GLUCOSE  (cytosol)
   Genes: cbe:Cbei_0735

77. R06199 (rxn15596_c), EC 3.2.1.10, 3.2.1.3
   H2O + Dextrin <-> ALPHA-D-GLUCOSE  (cytosol)
   Genes: cbe:Cbei_0735

78. N-Acetylmuramoyl-Ala amidohydrolase (rxn02875_c), EC 3.5.1.28
   N-Acetylmuramoyl-Ala + H2O <-> N-Acetyl-D-muramoate + L-Alanine  (cytosol)
   Genes: smc:SmuNN2025_1295 or stc:str2006 or dpm:FNV33_04275 or aoe:Clos_2439 or sub:SUB0705 or srq:SR187_6300 or scg:SCI_1345

79. Monocarboxylic acid amide amidohydrolase (rxn06522_c), EC 3.5.1.4
   Monocarboxylic acid amide + H2O <-> Carboxylic acid + NH3  (cytosol)
   Genes: lagg:B0E33_10030 or fbt:D770_25305 or smut:SMUGS5_05405 or vei:Veis_0353

80. dTDPglucose 4-epimerase (rxn32605_c), EC 5.1.3.2
   dTDPglucose <-> dTDP-galactose  (cytosol)
   Genes: smc:SmuNN2025_1807 or smu:SMU_888

81. Atp R Mevalonate 5 Phosphotransferase (rxn31430_c)
   2 Mevalonic acid + 9 ATP -> 9 ADP + 11 H+ + 9 5-phosphomevalonate  (cytosol)
   Genes: smc:SmuNN2025_0153

82. Udp Glucose Nad 6 Oxidoreductase (rxn31394_c)
   H2O + NAD + UDP-glucose -> UDPglucuronate + NADH + 4 H+  (cytosol)
   Genes: sst:SSUST3_0748

83. ATP:N-acetyl-D-glucosamine 1-phosphotransferase (rxn15882_c), EC 2.7.1.162
   ATP + N-Acetyl-beta-D-glucosamine <-> 2-acetamido-2-deoxy-1-O-phosphonato-alpha-D-glucopyranose + ADP + H+  (cytosol)
   Genes: cgrn:4412665_01849 or sgn:SGRA_0649

84. L-serine:tRNASec ligase (AMP-forming) (rxn31730_c), EC 6.1.1.11
   tRNA(Sec) + ATP + L-Serine <-> L-Seryl-tRNA(Sec) + 2 ADP + PPi + AMP  (cytosol)
   Genes: smu:SMU_1886

85. Udp-Glucose:1,2-Diacyl-3-O-(Alpha-D-Glucopyranosyl)-Sn-Glycerol (1->2) Glucosyltransferase (rxn06869_c), EC 2.4.1.208
   1,2-Diacyl-3-O-(alpha-D-glucopyranosyl)-sn-glycerol + UDP-glucose <-> Glcalpha1->2Glcalpha1->3acyl2Gro + UDP  (cytosol)
   Genes: smu:SMU_1589c

86. Histidinol dehydrogenase (rxn28381_c), EC 1.1.1.23
   H2O + 2 NAD + L-Histidinol <-> 2 NADH + 3 H+ + L-Histidine  (cytosol)
   Genes: smut:SMUGS5_05685

87. Starch Synthase (rxn31314_c), EC 2.4.1.21
   ADPglucose <-> ADP + Amylose  (cytosol)
   Genes: smu:SMU_1536 or bage:BADSM9389_16620

88. 1,4-alpha-glucan branching enzyme / starch branching enzyme class II (SBE2-1) (rxn31229_c), EC 2.4.1.18
   2 Amylose <-> Starch  (cytosol)
   Genes: smu:SMU_1539

89. [matodextrin has been excluded, C unbalanced]beta-amylase (BMY1) / 1,4-alpha-D-glucan maltohydrolase (rxn34305_c), EC 3.2.1.2
   H2O + Starch <-> Maltose  (cytosol)
   Genes: smu:SMU_1590

90. Alpha-Amylase, Amy3, Putative / 1,4-Alpha-D-Glucan Glucanohydrolase, Putative (rxn31228_c), EC 3.2.1.1
   Starch <-> Dextrin  (cytosol)
   Genes: smu:SMU_1590

91. Acylphosphatase (rxn34191_c), EC 3.6.1.7
   H2O + 1,3-Bisphospho-D-glycerate -> Phosphate + H+ + 3-Phosphoglycerate  (cytosol)
   Genes: smu:SMU_1725

92. myristoyl-UDP-glucosyltransferase (monoglucosyl) (rxn10281_c)
   1,2-Diacyl-sn-glycerol ditetradecanoyl + UDP-glucose <-> Monoglucosyl-1,2 dimyristoylglycerol + UDP  (cytosol)

93. Lipid composition (lipid_rxn)
   0.005 Diglucosyl-1,2 dipalmitoylglycerol + 0.005 Diglucosyl-1,2 dimyristoylglycerol + 0.005 Monoglucosyl-1,2 dipalmitoylglycerol + 0.005 Phosphatidylglycerophosphate ditetradecanoyl + 0.005 Phosphatidylglycerophosphate dihexadecanoyl + 0.005 Phosphatidylglycerol dioctadecanoyl + 0.005 Monoglucosyl-1,2 dimyristoylglycerol -> Lipid  (cytosol)

94. myristoyl-UDP-glucosyltransferase (diglucosyl) (rxn10272_c)
   UDP-glucose + Monoglucosyl-1,2 dimyristoylglycerol <-> UDP + Diglucosyl-1,2 dimyristoylglycerol  (cytosol)

95. Phosphatidylglycerol synthase (n-C14:0) (rxn09109_c), EC 2.7.8.5
   CDP-1,2-ditetradecanoylglycerol + Glycerol-3-phosphate <-> Phosphatidylglycerophosphate ditetradecanoyl + CMP  (cytosol)

96. acyl-CoA:malonyl-CoA C-acyltransferase (decarboxylating, oxoacyl- (rxn05017_c), EC 2.3.1.161
   Dihydromonacolin L -> 11 NADPH + S-Adenosyl-L-methionine + Acetyl-CoA + 10 H+ + 8 Malonyl-CoA  (cytosol)

97. S-adenosyl-L-methionine:rRNA (guanine-N2-)-methyltransferase (rxn07214_c), EC 2.1.1.171, 2.1.1.172, 2.1.1.173
   rRNA + S-Adenosyl-L-methionine <-> rRNA containing N2-methylguanine + S-Adenosyl-homocysteine  (cytosol)
   Genes: smj:SMULJ23_1470 or ahk:NCTC10172_00940 or saca:FFV09_07745 or mif:Metin_1239 or mff:MFFC18_28560 or dsf:UWK_00711 or pagr:E2H98_16395 or smut:SMUGS5_04990

98. S-Adenosyl-L-methionine:tRNA (guanine-N1-)-methyltransferase (rxn11548_c)
   S-Adenosyl-L-methionine + tRNA guanine <-> tRNA containing N1-methylguanine + S-Adenosyl-homocysteine + H+  (cytosol)
   Genes: smu:SMU_868 or psei:GCE65_10615 or mmh:Mmah_0654

99. Acetyl-Coa Carboxylase (Biotin-Dependent) (rxn34705_c), EC 6.4.1.2
   Carboxybiotin-carboxyl-carrier protein + Acetyl-CoA <-> Holo-[carboxylase] + Malonyl-CoA  (cytosol)
   Genes: smut:SMUGS5_07855 or smu:SMU_1734

100. biotin carboxylase (rxn34708_c), EC 6.3.4.14
   ATP + H2CO3 + Holo-[carboxylase] <-> ADP + Phosphate + H+ + Carboxybiotin-carboxyl-carrier protein  (cytosol)
   Genes: smu:SMU_1736

101. acetyl-CoA:phosphinothricin N-acetyltransferase (rxn15875_c), EC 2.3.1.183
   L-2-Amino-4-(hydroxymethylphosphinyl)butanoate + Acetyl-CoA <-> N-Acetylphinothricin + CoA + H+  (cytosol)
   Genes: sxi:SXIM_43020

102. fatty acid oxidation (octanoyl-CoA), peroxisomal (rxn09462_c)
   3 H2O + 3 NAD + 3 O2 + 3 CoA + Octanoyl-CoA <-> 3 NADH + 4 Acetyl-CoA + 3 H2O2 + 3 H+  (cytosol)

103. Cofactor Pool (cofactor_rxn)
   0.005 Mn2+ + 0.005 BIOT + 0.005 PAN + 0.005 Pyridoxol + 0.005 Folate + 0.005 Nicotinamide + 0.005 ABEE + 0.005 Riboflavin + 0.005 Thiamin + 0.005 Co2+ + 0.005 Mg + 0.005 Na+ + 0.005 Ca2+ + 0.005 Fe2+ + 0.005 K+ + 0.005 Cl- + 0.005 Acetyl-CoA + 0.0005 CoA + 0.0005 FAD + 0.005 NAD + 0.005 NADH + 0.005 NADP + 0.005 NADPH + 0.005 ATP + 0.005 ADP + 0.5 Phosphate + 0.005 PPi + 0.005 GTP + 0.005 GDP -> Cofactor Pool  (cytosol)

104. Fatty acid oxidation (octadecanoate) (rxn10106_c)
   8 NADH + PPi + AMP + 9 Acetyl-CoA + 9 H+ + 8 FADH2 -> 8 H2O + ATP + 8 NAD + 9 CoA + 8 FAD + ocdca  (cytosol)

105. Phospholipase A2 (phosphatidylglycerol, n-C18:0) (periplasm) (rxn09163_c), EC 3.1.1.4
   Phosphatidylglycerol dioctadecanoyl + H2O <-> 1-Acyl-sn-glycero-3-phosphoglycerol octadecanoyl + H+ + ocdca  (cytosol)

106. Lysophospholipase L1 (2-acylglycerophosphoglycerol, n-C18:0) (periplasm) (rxn08815_c), EC 3.1.1.5
   1-Acyl-sn-glycero-3-phosphoglycerol octadecanoyl + H2O <-> Glycerophosphoglycerol + H+ + ocdca  (cytosol)

107. Phosphatidylglycerol synthase (n-C16:0) (rxn09111_c), EC 2.7.8.5
   CDP-1,2-dihexadecanoylglycerol + Glycerol-3-phosphate <-> Phosphatidylglycerophosphate dihexadecanoyl + CMP  (cytosol)

108. TECA4S (rxn10197_c)
   30 UDP-N-acetyl-D-galactosamine + H2O + 30 UDP-glucose <-> tcam + 30 UDP + 30 H+ + 30 UMP  (cytosol)

109. Minor Teichoic Acid Synthesis (N=30) (rxn05263_c)
   30 H2O + 30 UDP-glucose + 30 UDP-N-acetyl-D-galactosamine <-> tcam + 30 UDP + 60 H+ + 30 UMP  (cytosol)

110. Peptidoglycan synthesis (peptidoglycan_rxn)
   Undecaprenyl-diphospho-N-acetylmuramoyl-(N-acetylglucosamine)-L-alanyl-gamma-D-glutamyl-L-lysyl-D-alanyl-D-alanine + Undecaprenyl-diphospho-N-acetylmuramoyl--N-acetylglucosamine-L-ala-D-glu-meso-2-6-diaminopimeloyl-D-ala-D-ala + 4 ATP + H2O -> generic peptidoglycan (mass) + Bactoprenyl diphosphate + 0.5 D-Alanine + 4 ADP + 4 Phosphate  (cytosol)

111. Udp-N-Acetylmuramoyl-L-Alanyl-Gamma-D-Glutamyl-L-Lysyl-D-Alanyl-D-Alanine Carboxypeptidase (rxn06744_c), EC 3.4.17.8
   H2O + UDP-N-acetylmuramoyl-L-alanyl-D-glutamyl-L-lysyl-D-alanyl-D-alanine <-> UDP-N-acetylmuramoyl-L-alanyl-D-glutamyl-L-lysyl-D-alanine + D-Alanine  (cytosol)

112. UDP-N-acetylmuramoyl-L-alanyl-gamma-D-glutamyl-L-lysyl-D-alanyl-D-alanine carboxypeptidase (rxn14121_c)
   H2O + UDPMurAc(oyl-L-Ala-D-gamma-Glu-L-Lys-D-Ala-D-Ala) <-> D-Alanine + UDP-N-acetylmuramoyl-L-alanyl-D-glutamyl-L-lysyl-D-alanine  (cytosol)

113. Gram positive cell wall biosynthesis (GmPos_cellwall)
   0.05 Teichoic acid + 1.5 generic peptidoglycan (mass) -> Cell Wall polymer  (cytosol)

114. Aminotransferase (rxn11204_c)
   L-Tryptophan + 4-methylthio 2-oxobutyrate -> L-Methionine + p-hydroxyphenylpyruvate  (cytosol)

115. carboxymycobactin-Fe3-unloading (rxn13440_c)
   iron-III--chelated-carboxymycobactin-T--R8-carbon--final-carbon-is-carboxyl-group <-> carboxymycobactin-T--R8-carbon--final-carbon-is-carboxyl-group + fe3  (cytosol)

116. carboxymycobactin-synthesis (rxn13487_c)
   ATP + 2 NADP + 3 O2 + 2 L-Lysine + L-Serine + SALC + (R)-3-Hydroxybutanoate + Octanoyl-CoA <-> 5 H2O + 2 NADPH + ADP + Phosphate + CoA + CO2 + 4 H+ + carboxymycobactin-T--R8-carbon--final-carbon-is-carboxyl-group  (cytosol)

117. Pyridoxal 5'-Phosphate Synthase (Glutamine Hydrolyzing) (rxn23024_c), EC 4.3.3.6
   NH3 + ribose-5-phosphate + Glyceraldehyde3-phosphate -> 4 H2O + Phosphate + Pyridoxal phosphate + H+  (cytosol)

118. Biotin synthase (rxn12868_c)
   H2O + ATP + 2 NAD + H2S + Dethiobiotin -> 2 NADH + PPi + AMP + 3 H+ + BIOT  (cytosol)

119. rxn06477 (rxn06477_c)
   Cycloartenol <-> Zymosterol  (cytosol)

120. rxn03190 (rxn03190_c), EC 1.1.1.170, 1.1.1.270, 1.14.13.72
   2 CO2 + Zymosterol -> 6 NADPH + 6 O2 + 6 H+  (cytosol)

121. UDP-N-acetylmuramate:L-alanyl-gamma-D-glutamyl-meso-diaminopimelate ligase (rxn09358_c)
   L-alanine-D-glutamate-meso-2,6-diaminoheptanedioate + ATP + UDP-MurNAc <-> ADP + Phosphate + H+ + UDP-N-acetylmuramoyl-L-alanyl-D-gamma-glutamyl-meso-2-6-diaminopimelate  (cytosol)

122. CDP diacylglycerol inositon 3-phosphatidyltransferase (rxn10737_c)
   L-Inositol + CDP-1,2-dihexadecanoylglycerol <-> CMP + H+ + 1-Phosphatidyl-myo-inositol  (cytosol)

123. phospholipase C (rxn10633_c)
   H2O + 1-Phosphatidyl-myo-inositol <-> H+ + Inositol 1-phosphate + 1,2-Diacyl-sn-glycerol dihexadecanoyl  (cytosol)

124. palmitoyl-UDP-glucosyltransferase (monoglucosyl) (rxn10280_c)
   1,2-Diacyl-sn-glycerol dihexadecanoyl + UDP-glucose <-> UDP + Monoglucosyl-1,2 dipalmitoylglycerol  (cytosol)

125. palmitoyl-UDP-glucosyltransferase (diglucosyl) (rxn10271_c)
   UDP-glucose + Monoglucosyl-1,2 dipalmitoylglycerol <-> UDP + Diglucosyl-1,2 dipalmitoylglycerol  (cytosol)

126. RNA transcription (rna_rxn)
   0.5 CTP + 0.5 UTP + 2 ATP + 0.5 GTP + H2O -> RNA transcription + 2 ADP + 2 Phosphate + PPi  (cytosol)

127. DNA replication (dna_rxn)
   dATP + 0.5 dCTP + TTP + 0.5 dGTP + 4 ATP + H2O -> DNA replication + 4 ADP + 4 Phosphate + PPi  (cytosol)

128. L-Amino-acid:oxygen oxidoreductase (deaminating) (rxn05949_c), EC 1.4.3.2
   H2O + O2 + L-Amino acid <-> NH3 + H2O2 + 2-Oxo acid  (cytosol)

129. Teichoic acid biosynthesis (teichoicacid_rxn)
   N-Acetyl-beta-D-mannosaminyl-1,4-N-acetyl-D- glucosaminyldiphosphoundecaprenol + CDPglycerol -> CMP + Teichoic acid  (cytosol)

130. RXN-10033 (rxn20819_c)
   NH3 + H+ + 5-Dehydroquinate -> 4 H2O + ABEE  (cytosol)

131. Urea Amidohydrolase (rxn31388_c)
   2 H2O + 2 Urea -> 2 CO2 + 3 NH3  (cytosol)

132. L-alanyl-gamma-D-glutamyl-meso-diaminopimelate hydrolase (rxn08773_c)
   H2O + L-alanine-D-glutamate-meso-2,6-diaminoheptanedioate <-> meso-2,6-Diaminopimelate + L-alanine-D-glutamate  (cytosol)

133. rxn41598_c, EC 1.18.6.2
   N2 + 12 Reduced-ferredoxins + 40 H2O + 40 ATP <-> 12 Oxidized-ferredoxins + 40 ADP + 40 Phosphate + 2 NH3 + 26 H+ + 3 H2  (cytosol)

134. rxn40643_c, EC 1.14.14.47
   3 Reduced-flavodoxins + 4 O2 + 2 L-Arginine + 4 H+ <-> 3 Oxidized-flavodoxins + 4 H2O + 2 Citrulline + 2 NO  (cytosol)

135. rxn40941_c, EC 6.3.2.18
   ATP + L-Glutamate + Histamine -> ADP + Phosphate + H+  (cytosol)